Vitamin B2 metabolism in Staphylococcus aureus M1531
Subsystem of AGORA2 Staphylococcus aureus M1531, a genome-scale metabolic model of Staphylococcus aureus M1531, version 2.01. It holds 14 reactions and 13 genes.

reaction | equation | compartment | EC | gene rule | PMID
DB4PS: 3,4-Dihydroxy-2-butanone-4-phosphate synthase | D-ribulose 5-phosphate(2-) => 3,4-dihydroxy-2-butanone 4-phosphate + Formate + H+ | cytosol | 4.1.99.12 | 1158500.3.1532_6.peg | -
RBFSa: riboflavin synthase | 4-(1-D-Ribitylamino)-5-aminouracil + 3,4-dihydroxy-2-butanone 4-phosphate => 6,7-Dimethyl-8-(1-D-ribityl)lumazine + 2 H2O + phosphate | cytosol | 2.5.1.9 | 1158500.3.1531_8.peg | -
RBFSb: riboflavin synthase | 2 6,7-Dimethyl-8-(1-D-ribityl)lumazine => 4-(1-D-Ribitylamino)-5-aminouracil + Riboflavin | cytosol | 2.5.1.9 | 1158500.3.1533_10.peg | -
RBFK: Riboflavin Kinase | ATP + Riboflavin => ADP + FMN + H+ | cytosol | 2.7.1.26 | 1158500.3.1042_17_19.peg | -
FMNAT: FMN Adenylyltransferase | ATP + FMN + H+ => FAD + Diphosphate | cytosol | 2.7.7.2 | 1158500.3.1042_17_19.peg | -
FMNRx: FMN reductase | FMN + H+ + NADH => Reduced FMN + NAD+ | cytosol | 1.5.1.29 | UEG_RS05085 | -
DHPPDA2: diaminohydroxyphosphoribosylaminopryrimidine deaminase (25drapp) | 2,5-Diamino-6-(ribosylamino)-4-(3H)-pyrimidinone 5-phosphate + H2O + H+ => 5-Amino-6-(5-phosphoribosylamino)uracil + Ammonium | cytosol | 3.5.4.26 | 1158500.3.1534_2_5.peg | -
APRAUR: 5-amino-6-(5-phosphoribosylamino)uracil reductase | 5-Amino-6-(5-phosphoribosylamino)uracil + H+ + NADPH => 5-Amino-6-(5-phosphoribitylamino)uracil + NADP+ | cytosol | 1.1.1.193 | 1158500.3.1534_2_5.peg | -
PMDPHT: pyrimidine phosphatase | 5-Amino-6-(5-phosphoribitylamino)uracil + H2O => 4-(1-D-Ribitylamino)-5-aminouracil + phosphate | cytosol | 3.1.3.- | 1158500.3.738.peg | -
FERO: Ferroxidase | 4 Fe2+ + 4 H+ + O2 => 4 Fe3+ + 2 H2O | cytosol | 1.16.3.1 | UEG_RS13540 | -
GTPCII: GTP cyclohydrolase II | GTP + 3 H2O => 2,5-Diamino-6-hydroxy-4-(5-phosphoribosylamino)-pyrimidine + Formate + 2 H+ + Diphosphate | cytosol | 3.5.4.25 | 1158500.3.1532_6.peg | -
DHPPDA: diaminohydroxyphosphoribosylaminopyrimidine deaminase | 2,5-Diamino-6-hydroxy-4-(5-phosphoribosylamino)-pyrimidine + H2O + H+ => 5-Amino-6-(5-phosphoribosylamino)uracil + Ammonium | cytosol | 3.5.4.26 | UEG_RS11660 and UEG_RS11660 | -
GTPDPK: GTP diphosphokinase | ATP + GTP => AMP + Guanosine 3-diphosphate 5-triphosphate + H+ | cytosol | 2.7.6.5 | UEG_RS11015 or (UEG_RS07940 or UEG_RS15345) | -
NTD5_a: 5-Nucleotidase (dTMP) | H2O + NMN => phosphate + N-Ribosylnicotinamide | cytosol | 3.1.3.35, 3.1.3.5, 3.1.3.89 | UEG_RS16480 | -

Genes: 1158500.3.1534_2_5.peg, 1158500.3.1532_6.peg, UEG_RS11660, UEG_RS13540, 1158500.3.1042_17_19.peg, UEG_RS05085, UEG_RS11015, UEG_RS07940, UEG_RS15345, UEG_RS16480, 1158500.3.738.peg, 1158500.3.1531_8.peg, 1158500.3.1533_10.peg